A KEGG organism pathway
Organism: Gordonia sp. 135 (Prokaryotes > Bacteria > Actinomycetota > Gordonia)
Projected from a reference pathway through KEGG orthologs, so not all of it need apply to this organism.
Only part of this genome's gene assignments is listed here.

Reaction sequence 1 (genes listed for only part of it)
1) Chorismate <=> Isochorismate (R01717, EC 5.4.4.2). Catalysed by isochorismate synthase: GKZ92_19130.
2) Isochorismate => 2-Succinyl-5-enolpyruvyl-6-hydroxy-3-cyclohexene-1-carboxylate. Isochorismate + 2-Oxoglutarate <=> 2-Succinyl-5-enolpyruvyl-6-hydroxy-3-cyclohexene-1-carboxylate + CO2 (R08165, EC 2.2.1.9). Catalysed by 2-succinyl-5-enolpyruvyl-6-hydroxy-3-cyclohexene-1-carboxylate synthase: GKZ92_04880.
3) 2-Succinyl-5-enolpyruvyl-6-hydroxy-3-cyclohexene-1-carboxylate => (1R,6R)-6-Hydroxy-2-succinylcyclohexa-2,4-diene-1-carboxylate. Reaction R08166.
4) (1R,6R)-6-Hydroxy-2-succinylcyclohexa-2,4-diene-1-carboxylate => 2-Succinylbenzoate. 2-Succinylbenzoate + H2O <=> (1R,6R)-6-Hydroxy-2-succinylcyclohexa-2,4-diene-1-carboxylate (R04031, EC 4.2.1.113). Catalysed by o-succinylbenzoate synthase: GKZ92_18185.
5) 2-Succinylbenzoate => 2-Succinylbenzoyl-CoA. ATP + 2-Succinylbenzoate + CoA <=> AMP + Diphosphate + 2-Succinylbenzoyl-CoA (R04030, EC 6.2.1.26). Catalysed by o-succinylbenzoate---CoA ligase: GKZ92_04680.
6) 2-Succinylbenzoyl-CoA <=> 1,4-Dihydroxy-2-naphthoyl-CoA. 2-Succinylbenzoyl-CoA <=> 1,4-Dihydroxy-2-naphthoyl-CoA + H2O (R07263, EC 4.1.3.36). Catalysed by naphthoate synthase: GKZ92_04825, GKZ92_09500.
7) 1,4-Dihydroxy-2-naphthoyl-CoA => 1,4-Dihydroxy-2-naphthoate. 1,4-Dihydroxy-2-naphthoyl-CoA + H2O <=> 1,4-Dihydroxy-2-naphthoate + CoA (R07262, EC 3.1.2.28). Catalysed by 1,4-dihydroxy-2-naphthoyl-CoA hydrolase: GKZ92_10475.
8) 1,4-Dihydroxy-2-naphthoate + all-trans-Polyprenyl diphosphate => Demethylmenaquinol. all-trans-Polyprenyl diphosphate + 1,4-Dihydroxy-2-naphthoate <=> Demethylmenaquinol + Diphosphate + CO2 (R10757, EC 2.5.1.74). Catalysed by 1,4-dihydroxy-2-naphthoate polyprenyltransferase: GKZ92_04670.
9) Demethylmenaquinol => Menaquinol. Demethylmenaquinol + S-Adenosyl-L-methionine <=> Menaquinol + S-Adenosyl-L-homocysteine (R09736, EC 2.1.1.163). Catalysed by demethylmenaquinone methyltransferase / 2-methoxy-6-polyprenyl-1,4-benzoquinol methylase: GKZ92_04900.

Further reactions
2-Methoxy-6-all-trans-polyprenyl-1,4-benzoquinol => 5-Methoxy-2-methyl-3-(all-trans-polyprenyl)benzene-1,4-diol. S-Adenosyl-L-methionine + 2-Methoxy-6-all-trans-polyprenyl-1,4-benzoquinol <=> S-Adenosyl-L-homocysteine + 5-Methoxy-2-methyl-3-(all-trans-polyprenyl)benzene-1,4-diol (R09737, EC 2.1.1.201). Catalysed by demethylmenaquinone methyltransferase / 2-methoxy-6-polyprenyl-1,4-benzoquinol methylase: GKZ92_04900.
Phylloquinone => Phylloquinol. Phylloquinone + NADH + H+ <=> Phylloquinol + NAD+ (R03816, EC 1.6.5.2). Catalysed by NAD(P)H dehydrogenase (quinone): GKZ92_00415; NAD(P)H dehydrogenase (quinone): GKZ92_15035.
Menaquinone => Menaquinol. Menaquinone + H+ + NADH <=> Menaquinol + NAD+ (R02964, EC 1.6.5.2). Catalysed by NAD(P)H dehydrogenase (quinone): GKZ92_00415; NAD(P)H dehydrogenase (quinone): GKZ92_15035.
2-Polyprenyl-6-methoxy-1,4-benzoquinone + S-Adenosyl-L-methionine <=> 2-Polyprenyl-3-methyl-6-methoxy-1,4-benzoquinone + S-Adenosyl-L-homocysteine (R08774). Catalysed by demethylmenaquinone methyltransferase / 2-methoxy-6-polyprenyl-1,4-benzoquinol methylase: GKZ92_04900.

This pathway is Ubiquinone and other terpenoid-quinone biosynthesis - Gordonia sp. 135.
KEGG pathway god00130
Class: Metabolism > Metabolism of cofactors and vitamins
